ABC transporters - Mycobacterium tuberculosis variant bovis BCG Korea 1168P
KEGG pathway mbk02010
Organism: Mycobacterium tuberculosis variant bovis BCG Korea 1168P (Prokaryotes > Bacteria > Actinomycetota > Mycobacterium)
The steps and any description are KEGG's general ones. This genome's genes are matched to them by orthology.
Only part of this genome's gene assignments is listed here.
Class: Environmental Information Processing > Membrane transport

## Interactions and regulation (reference wiring, genes placed by orthology)
  Key: -> activation, -| inhibition, => induced expression, =| repressed expression, --- binding, -+- dissociation, ..> indirect effect, -/- lost interaction, ... state change.
  Sulfate/Thiosulfate is linked to the complex of K60_024860 [cysA] + K60_024880 [cysU] (relation type not given)
  Orthophosphate is linked to the complex of K60_008740 [pstB]/K60_009990 [pstB]/K60_010000 [pstB] + K60_009930 [pstS] (relation type not given)
  Lipopolysaccharide is linked to K60_039230 [wzt] (relation type not given)
  Molybdate is linked to K60_019450 [modC] (relation type not given)
  Maltose/Maltodextrin is linked to K60_013290 [msmX] (relation type not given)
  Betaine/Choline/L-Proline is linked to the complex of K60_038970 [opuA] + K60_038950 [opuBD] (relation type not given)
  Galactose oligosaccharide/Cyclomaltodextrin/Maltodextrin is linked to K60_013290 [msmX] (relation type not given)
  Melibiose/Raffinose/Isomaltotriose is linked to K60_013290 [msmX] (relation type not given)
  Mannitol/D-Sorbitol is linked to K60_013290 [msmX] (relation type not given)
  Sucrose/Maltose/alpha,alpha-Trehalose is linked to K60_013290 [msmX] (relation type not given)
  Cellobiose is linked to K60_013290 [msmX] (relation type not given)
  alpha-1,5-L-Arabinobiose/alpha-1,5-L-Arabinotriose/alpha-1,5-L-Arabinotetraose is linked to K60_013290 [msmX] (relation type not given)
  Chitobiose is linked to K60_013290 [msmX] (relation type not given)
  Phospholipid is linked to the complex of K60_006980 [mlaF] + K60_001860 [mlaE]/K60_006250 [mlaE] (relation type not given)
  D-Glucose/D-Mannose is linked to K60_013290 [msmX] (relation type not given)
  sn-Glycerol 3-phosphate is linked to K60_029310 [ugpC] (relation type not given)

## Genes
  K60_019450: molybdenum ABC transporter ATP-binding protein [K02017; EC 7.3.2.5]
  K60_008740: phosphate-transport ATP-binding protein ABC transporter phoTa [K02036; EC 7.3.2.1]
  K60_009990: phosphate ABC transporter [K02036; EC 7.3.2.1]
  K60_010000: phosphate ABC transporter ATP-binding protein [K02036; EC 7.3.2.1]
  K60_009930: phosphate ABC transporter substrate-binding protein [K02040]
  K60_024860: sulfate ABC transporter ATP-binding protein [K02045; EC 7.3.2.3]
  K60_024880: sulfate-transport membrane protein ABC transporter cysT [K02046]
  K60_006980: ribonucleotide-transport ATP-binding protein ABC transporter mkl [K02065]
  K60_001860: integral membrane protein YrbE1a [K02066]
  K60_006250: integral membrane protein YrbE2b [K02066]
  K60_029310: sn-glycerol-3-phosphate transport ATP-binding protein ABC transporter ugpC [K05816; EC 7.6.2.10]
  K60_038950: osmoprotectant (glycine betaine/carnitine/choline/L-proline) transport integral membrane protein ABC transporter PROZ [K05846]
  K60_038970: osmoprotectant (glycine betaine\/carnitine\/choline\/L-proline) transport ATP-binding protein ABC transporter proV [K05847; EC 7.6.2.9]
  K60_039230: o-antigen\/lipopolysaccharide transport ATP-binding protein ABC transporter RfbE [K09691; EC 7.5.2.14]
  K60_013290: sugar-transport ATP-binding protein ABC transporter SugC [K10112; EC 7.5.2.-]
  K60_024890: sulfate-binding lipoprotein subI [K23163]
